Gut microbiome atlas model msp_0202: Starch and sucrose metabolism
Organism: [Acinetobacter] sp. N54.MGS-139 / Proteobacteria bacterium CAG:139 (metagenomic species pangenome msp_0202)
10 reactions.
The model file names no subsystems; reactions are grouped by the subsystem or pathway that their identifiers have in BiGG, VMH, KEGG or MetaCyc, so a group may be only a fragment of its pathway.

- H2O + CELB -> 2 beta-D-Glucose in the cytosol. beta-D-Glucoside glucohydrolase (EC 3.2.1.21), no gene assigned.
- H2O + CELB -> 2 D-Glucose in the cytosol. 1,4-beta-D-Glucan glucohydrolase (EC 3.2.1.74, 3.2.1.21), no gene assigned.
- ATP + Glucose-1-phosphate <-> PPi + ADPglucose in the cytosol. ATP:alpha-D-glucose-1-phosphate adenyltransferase (EC 2.7.7.27), no gene assigned.
- CTP + Glucose-1-phosphate <-> PPi + CDP-glucose in the cytosol. CTP:D-glucose-1-phosphate cytidylyltransferase (EC 2.7.7.33), no gene assigned.
- beta-D-Glucose 1-phosphate <-> beta-D-Glucose 6-phosphate in the cytosol. beta-D-Glucose 1-phosphate 1,6-phosphomutase (EC 5.4.2.6), no gene assigned.
- H+ + Sucrose + Protein N-pros-phosphohistidine -> 6-Phosphosucrose + Protein histidine in the cytosol. Protein-N(pai)-phosphohistidine:sugar N(pai)-phosphotransferase (EC 2.7.1.69), no gene assigned.
- H2O + D-Glucoside -> D-Glucose + ROH in the cytosol. D-Glucoside glucohydrolase (EC 3.2.1.21), no gene assigned.
- H+ + TRHL + Protein N-pros-phosphohistidine -> Trehalose 6-phosphate + Protein histidine in the cytosol. rxn11965 (EC 2.7.1.69), no gene assigned.
- Starch -> 4 D-Glucose + Maltose in the cytosol. 1,4-alpha-D-Glucan maltohydrolase (EC 3.2.1.2), no gene assigned.
- H+ + Maltose + Protein N-pros-phosphohistidine -> maltose-6-phosphate + Protein histidine in the cytosol. Protein-N(pai)-phosphohistidine:sugar N(pai)-phosphotransferase (EC 2.7.1.69), no gene assigned.